De Novo Triacylglycerol Biosynthesis TG(10:0/i-22:0/a-15:0) (SMP0032365, PW033264)

Organism: Homo sapiens
Category: Metabolite Pathway / Metabolic

Summary
A triglyceride (TG, triacylglycerol, TAG, or triacylglyceride) is an ester derived from glycerol and three fatty acids. Triglycerides are the main constituents of body fat in humans and other animals, as well as vegetable fat. They are also present in the blood to enable the bidirectional transference of adipose fat and blood glucose from the liver, and are a major component of human skin oils. (Wikipedia) De novo biosynthesis of triglycerides is also known as the phosphatidic acid pathway, and it is mainly associated with the liver and adipose tissue. All membrane-localized enzymes are coloured dark green in the image. First, dihydroxyacetone phosphate (or glycerone phosphate) from glycolysis is used by the cytosolic enzyme glycerol-3-phosphate dehydrogenase [NAD(+)] to synthesize sn-glycerol 3-phosphate. Second, the mitochondrial outer membrane enzyme glycerol-3-phosphate acyltransferase esterifies an acyl-group to the sn-1 position of sn-glycerol 3-phosphate to form 1-acyl-sn-glycerol 3-phosphate (lysophosphatidic acid or LPA). The next three steps are localized to the endoplasmic reticulum membrane. The enzyme 1-acyl-sn-glycerol-3-phosphate acyltransferase converts LPA into phosphatidic acid (1,2-diacyl-sn-glycerol 3-phosphate) by esterifying an acyl-group to the sn-2 position of the glycerol backbone. Next, magnesium-dependent phosphatidate phosphatase catalyzes the conversion of phosphatidic acid into diacylglycerol. Last, the enzyme diacylglycerol O-acyltransferase synthesizes triacylglycerol from diacylglycerol and a fatty acyl-CoA.

Steps
1. NADH + Dihydroxyacetone phosphate + Hydrogen Ion => NAD + Glycerol 3-phosphate; enzyme: Glycerol-3-phosphate dehydrogenase [NAD(+)], cytoplasmic (GPD1)
2. Decanoyl-CoA + Glycerol 3-phosphate => Coenzyme A + LPA(10:0/0:0); enzyme: Glycerol-3-phosphate acyltransferase 1, mitochondrial (GPAM)
3. LPA(10:0/0:0) + Isodocosanoyl-CoA => Coenzyme A + PA(10:0/i-22:0); enzyme: 1-acyl-sn-glycerol-3-phosphate acyltransferase alpha (AGPAT1)
4. Water + PA(10:0/i-22:0) => DG(10:0/i-22:0/0:0) + Phosphate; enzyme: Phosphatidate phosphatase LPIN1 (LPIN1)
5. Anteisopentadecanoyl-CoA + DG(10:0/i-22:0/0:0) => Coenzyme A + TG(10:0/i-22:0/a-15:0); enzyme: Diacylglycerol O-acyltransferase 1 (DGAT1)

Linked pathways
Glycolysis via Dihydroxyacetone phosphate

Proteins
Glycerol-3-phosphate acyltransferase 1, mitochondrial (GPAM, Q9HCL2); Glycerol-3-phosphate dehydrogenase [NAD(+)], cytoplasmic (GPD1, P21695); 1-acyl-sn-glycerol-3-phosphate acyltransferase alpha (AGPAT1, Q99943); Diacylglycerol O-acyltransferase 1 (DGAT1, O75907); Phosphatidate phosphatase LPIN1 (LPIN1, Q14693)

Metabolites
Anteisopentadecanoyl-CoA; Coenzyme A; DG(10:0/i-22:0/0:0); Decanoyl-CoA; Dihydroxyacetone phosphate; Glycerol 3-phosphate; Hydrogen Ion; Isodocosanoyl-CoA; LPA(10:0/0:0); NAD; NADH; PA(10:0/i-22:0); Phosphate; TG(10:0/i-22:0/a-15:0); Water

References
PMID 18238778, PMID 21873652, PMID 16214399, PMID 8944226, PMID 24549054, PMID 7772607, PMID 14702039, PMID 17974005